Energy Production and Conversion in an organism or community that the file does not name
Subsystem of SRR9221926.asm1 (Gibbons-Lab/2021_microbiome_course_data), a genome-scale metabolic model of an organism or community that the file does not name. It holds 3 reactions and 3 genes.
The model file names no subsystems; reactions are grouped by the subsystem or pathway that their identifiers have in BiGG, VMH, KEGG or MetaCyc, so a group may be only a fragment of its pathway.

- 3-Phospho-D-glyceroyl phosphate + NADPH + H+ => Glyceraldehyde 3-phosphate + NADP+ + Phosphate in the cytosol. Glyceraldehyde-3-phosphate dehydrogenase (NADP), encoded by k141_623_472.
- ATP + Sedoheptulose 7-phosphate => ADP + Sedoheptulose 1,7-bisphosphate + H+ in the cytosol. Phosphofructokinase (s7p), encoded by k141_623_454.
- H2O + Menaquinone 7 + Pyruvate => Acetate + CO2 + Menaquinol 7 in the cytosol. Pyruvate:menaquinone oxidoreductase, encoded by k141_623_340.